137730.8 (emmamglass/ProbioticsAndWomensHealth): Reactions with no subsystem
Organism: Falseniella ignava
76 reactions and 67 genes.
Identifiers like rpc:RPC_4017 are KEGG genes, often of other species, which seem to stand in for this genome's matching genes.

1. ATP:adenylylsulfate 3'-phosphotransferase, EC 2.7.1.25
   Adenylylselenate + ATP ⇌ 3'-Phosphoadenylylselenate + ADP + H+  (cytosol)
   Genes: rpc:RPC_4017 or ctyk:CTK_C12920 or bsym:CIT39_26695 or pmob:HG718_01310 or gak:X907_0578 or nio:NITINOP_1277

2. Glycodeoxycholate amidohydrolase, EC 3.5.1.24
   Glycodeoxycholate + H2O ⇌ Deoxycholate + Glycine  (cytosol)
   Genes: lib:E4T55_08905

3. Protein biosynthesis
   0.5 L-Isoleucine + 0.5 L-Leucine + 0.5 L-Lysine + 0.05 L-Tryptophan + 0.5 L-Valine + 0.5 L-Alanine + 0.25 L-Arginine + 0.5 L-Asparagine + 0.5 L-Aspartate + 0.05 L-Cysteine + 0.25 L-Glutamine + 0.5 L-Glutamate + 0.5 Glycine + 0.05 L-Histidine + 0.25 L-Methionine + 0.5 L-Phenylalanine + 0.25 L-Proline + 0.5 L-Serine + 0.5 L-Threonine + 0.25 L-Tyrosine + H2O + 20 ATP → Protein biosynthesis + 20 ADP + 20 Phosphate  (cytosol)

4. Biomass Reaction
   0.4 Protein biosynthesis + 0.15 RNA transcription + 0.05 DNA replication + 0.05 Lipid + 0.2 Cofactor Pool + 20 H2O + 20 ATP → Biomass + 20 ADP + 20 Phosphate  (cytosol)

5. Taurodeoxycholate amidohydrolase, EC 3.5.1.24
   Taurodeoxycholate + H2O ⇌ Taurine + Deoxycholate  (cytosol)
   Genes: lib:E4T55_08905

6. Udp-Glucose:1,2-Diacyl-3-O-(Alpha-D-Glucopyranosyl)-Sn-Glycerol (1->2) Glucosyltransferase, EC 2.4.1.208
   1,2-Diacyl-3-O-(alpha-D-glucopyranosyl)-sn-glycerol + UDP-glucose ⇌ Glcalpha1->2Glcalpha1->3acyl2Gro + UDP  (cytosol)
   Genes: aui:APT62_00890

7. N-Acetylmuramoyl-Ala amidohydrolase, EC 3.5.1.28
   N-Acetylmuramoyl-Ala + H2O ⇌ N-Acetyl-D-muramoate + L-Alanine  (cytosol)
   Genes: abae:CL176_07930 or got:AXE85_03085 or bsl:A7A1_0839 or cdj:BFC22_03470 or dpm:FNV33_04275 or hhd:HBHAL_1220 or carn:FPV25_08895 or roc:HF520_02550 or psy:PCNPT3_02190 or gsa:FOC50_01285 or strs:SSAL8618_05020 or seqi:A6J79_07710

8. Reduced-Riboflavin:Nad+ Oxidoreductase, EC 1.5.1.30, 1.5.1.41
   Riboflavin + NADH + 2 H+ ⇌ Reduced riboflavin + NAD  (cytosol)
   Genes: lje:BUE77_07795

9. Fadh2:Nad+ Oxidoreductase, EC 1.5.1.37
   FAD + NADH + H+ ⇌ FADH2 + NAD  (cytosol)
   Genes: lje:BUE77_07795

10. O3-Acetyl-L-serine acetate-lyase (adding hydrogen sulfide), EC 2.5.1.47, 2.5.1.49
   O-Acetyl-L-serine + H2S2O3 + trdrd ⇌ Acetate + H+ + Sulfite + L-Cysteine + trdox  (cytosol)
   Genes: tpi:TREPR_0229

11. Hydrogen Sulfide Nadp Oxidoreductase
   3 H2O + NADP + H2S ⇌ NADPH + 5 H+ + Sulfite  (cytosol)

12. phosphopantothenate-cysteine ligase
   4-phosphopantothenate + CTP + L-Cysteine → Phosphate + H+ + CDP + (R)-4'-Phosphopantothenoyl-L-cysteine  (cytosol)

13. 2-Propyn-1-al:NAD+ oxidoreductase, EC 1.2.1.3
   2-Propyn-1-al + H2O + NAD ⇌ Propynoate + NADH + 2 H+  (cytosol)
   Genes: dho:Dia5BBH33_02840

14. 3alpha,7alpha-Dihydroxy-5beta-cholestan-26-al:NAD+ oxidoreductase, EC 1.2.1.3
   3alpha,7alpha-Dihydroxy-5beta-cholestan-26-al + H2O + NAD ⇌ 3alpha,7alpha-Dihydroxy-5beta-cholestanate + NADH + 2 H+  (cytosol)
   Genes: dho:Dia5BBH33_02840

15. 3'(2'),5'-BISPHOSPHATE-NUCLEOTIDASE-RXN, EC 3.1.3.7
   Adenosine 3-5-bisphosphate + H2O → Phosphate + AMP  (cytosol)
   Genes: bhp:BHAMNSH16_01530 or dat:HRM2_10850 or kst:KSMBR1_2007 or gsb:GSUB_06890 or pri:PRIO_2916 or abae:CL176_07760

16. 4-(phosphonooxy)threonine:NAD oxidoreductase, EC 1.1.1.262
   NAD + 4-(Phosphonooxy)-threonine → NADH + CO2 + 3-Amino-2-oxopropyl phosphate  (cytosol)
   Genes: rhj:HZY79_12550

17. Pled, EC 2.7.7.65
   2 GTP ⇌ cdiGMP + 2 PPi + 2 H+  (cytosol)
   Genes: arb:A9P82_06070 or pht:BLM14_10260 or kst:KSMBR1_1896 or arac:E0W69_007880 or slac:SKTS_23530 or pmob:HG718_05420 or ask:EI285_02345 or tjr:TherJR_1765 or nap:C3L23_05350

18. NADH:(quinone-acceptor) oxidoreductase, EC 1.6.5.2
   Vitamin K + NADH + H+ ⇌ Reduced Vitamin K + NAD  (cytosol)
   Genes: dtu:Dtur_0330 or bcz:BCE33L3128

19. UDP-glucose:ditrans,octacis-undecaprenyl-phosphate glucose phosphotransferase, EC 2.7.8.31
   (2Z,6Z,10Z,14Z,18Z,22Z,26Z,30Z,34E,38E)-3,7,11,15,19,23,27,31,35,39,43-undecamethyltetratetraconta-2,6,10,14,18,22,26,30,34,38,42-undecaen-1-yl phosphate + UDP-glucose ⇌ alpha-D-Glucopyranosyl-diphospho-ditrans,octacis-undecaprenol + UMP  (cytosol)
   Genes: pbor:BSF38_00473

20. Monocarboxylic acid amide amidohydrolase, EC 3.5.1.4
   Monocarboxylic acid amide + H2O ⇌ NH3 + Carboxylic acid  (cytosol)
   Genes: dpm:FNV33_01390 or lagg:B0E33_10030 or abae:CL176_08690

21. Atp:L-Selenomethione S-Adenosyltransferase, EC 2.5.1.6
   H2O + ATP + Selenomethionine ⇌ Se-Adenosylselenomethionine + Phosphate + PPi + H+  (cytosol)
   Genes: avs:AWM76_01235

22. Dihydrolipoamide Dehydrogenase, EC 1.8.1.4
   NAD + Dihydrolipoamide ⇌ NADH + H+ + Lipoamide  (cytosol)
   Genes: anm:GFC28_1387 or grc:GI584_10235 or jar:G7057_09700

23. PYRUVATEDECARB-RXN, EC 1.2.4.1
   Lipoamide + Pyruvate + H+ → S-Acetyldihydrolipoamide + CO2  (cytosol)
   Genes: marr:BKP56_08105 or abae:CL176_03710 or marr:BKP56_08100 or abae:CL176_03705

24. CTP:tRNA cytidylyltransferase, EC 2.7.7.72
   CTP + tRNA with a 3' cytidine ⇌ tRNA with a 3' CC + PPi + H+  (cytosol)
   Genes: spos:DV702_08515 or abae:CL176_07435

25. ATP:tRNA adenylyltransferase, EC 2.7.7.72
   tRNA with a 3' CC + ATP ⇌ tRNA with a 3' CCA end + PPi + H+  (cytosol)
   Genes: spos:DV702_08515 or abae:CL176_07435

26. Acetaldehyde oxime hydro-lyase, EC 4.99.1.5
   Aldoxime ⇌ R-CN + H2O  (cytosol)
   Genes: noh:G5V57_16060

27. Purine-Nucleoside:Phosphate Ribosyltransferase, EC 2.4.2.1
   Purine + Ribose 1-phosphate → Nebularine + Phosphate  (cytosol)
   Genes: adc:FOC79_09255 or adc:FOC79_00665

28. tRNA-guanine:queuine tRNA-ribosyltransferase, EC 2.4.2.29
   Base Q + tRNA guanine ⇌ tRNA queuine + Guanine  (cytosol)
   Genes: adc:FOC79_00025 or psf:PSE_3210

29. [enzyme]-S-sulfanylcysteine:tRNA-uridine sulfurtransferase(ATP-hydrolysing), EC 2.8.1.4
   tRNA uridine + C15812 + ATP ⇌ tRNA containing s2U + C15811 + PPi + AMP  (cytosol)
   Genes: abae:CL176_05050

30. Udp Glucose Nad 6 Oxidoreductase
   H2O + NAD + UDP-glucose → UDPglucuronate + NADH + 4 H+  (cytosol)
   Genes: asan:AWM72_02515

31. precorrin-6Y C5,15-methyltransferase (decarboxylating), EC 2.1.1.132
   Cobalt-precorrin 6B + 2 S-Adenosyl-L-methionine ⇌ Cobalt-precorrin 8 + CO2 + 2 S-Adenosyl-homocysteine + H+  (cytosol)
   Genes: pbq:C3V37_02295

32. dTDPglucose 4-epimerase, EC 5.1.3.2
   dTDPglucose ⇌ dTDP-galactose  (cytosol)
   Genes: abae:CL176_01680 or efm:M7W_1173

33. B-Galactosidase, EC 3.2.1.108, 3.2.1.23
   D-Glucose + Galactose → LACT + H2O  (cytosol)
   Genes: sor:SOR_0699

34. ATP:N-acetyl-D-glucosamine 1-phosphotransferase, EC 2.7.1.162
   ATP + N-Acetyl-beta-D-glucosamine ⇌ 2-acetamido-2-deoxy-1-O-phosphonato-alpha-D-glucopyranose + ADP + H+  (cytosol)
   Genes: mbas:ALGA_0544

35. L-Aspartate:ammonia ligase (ADP-forming), EC 6.3.1.4
   ATP + NH3 + L-Aspartate → L-Asparagine + ADP + Phosphate + H+  (cytosol)

36. nitrite oxidase
   O2 + 2 Nitrite → 2 Nitrate + 2 H+  (cytosol)

37. Nitric Oxide,Nad(P)H:Oxygen Oxidoreductase, EC 1.14.12.17
   2 O2 + 2 NO + NADH-P-OR-NOP ⇌ H+ + 2 Nitrate + NAD(P)+  (cytosol)

38. 4-Aminobenzoate Hydroxylase, EC 1.14.13.27
   NADH-P-OR-NOP + O2 + 2 H+ + ABEE ⇌ p-Aminophenol + NAD(P)+ + H2O + CO2  (cytosol)

39. diacylglycerol kinase (n-C14:0), EC 2.7.1.107
   1,2-Diacyl-sn-glycerol ditetradecanoyl + ATP ⇌ 1,2-ditetradecanoyl-sn-glycerol 3-phosphate + ADP  (cytosol)

40. CDP-Diacylglycerol pyrophostatase (n-C14:0), EC 3.6.1.26
   CDP-1,2-ditetradecanoylglycerol + H2O ⇌ CMP + H+ + 1,2-ditetradecanoyl-sn-glycerol 3-phosphate  (cytosol)

41. Phospholipase A1 (phosphatidate, n-C14:0) (periplasm), EC 3.1.1.32
   H2O + 1,2-ditetradecanoyl-sn-glycerol 3-phosphate ⇌ H+ + Myristic acid + 2-tetradecanoyl-sn-glycerol 3-phosphate  (cytosol)

42. Lysophospholipase L2 (2-acylglycerophosphotidate, n-C14:0), EC 3.1.1.5
   2-tetradecanoyl-sn-glycerol 3-phosphate + H2O ⇌ Myristic acid + 2 H+ + Glycerol-3-phosphate  (cytosol)

43. Lysophospholipase L1 (2-acylglycerophosphotidate, n-C18:0) (periplasm), EC 3.1.1.5
   1-octadecanoyl-sn-glycerol 3-phosphate + H2O ⇌ ocdca + H+ + Glycerol-3-phosphate  (cytosol)

44. Phosphatidylglycerol synthase (n-C14:0), EC 2.7.8.5
   Glycerol-3-phosphate + CDP-1,2-ditetradecanoylglycerol ⇌ CMP + Phosphatidylglycerophosphate ditetradecanoyl  (cytosol)

45. Lipid composition
   0.005 Phosphatidylglycerophosphate ditetradecanoyl + 0.005 Phosphatidylglycerophosphate dihexadecanoyl + 0.005 Diglucosyl-1,2 dimyristoylglycerol + 0.005 Monoglucosyl-1,2 dimyristoylglycerol + 0.005 Phosphatidylglycerol dioctadecanoyl + 0.005 Diglucosyl-1,2 dipalmitoylglycerol + 0.005 Monoglucosyl-1,2 dipalmitoylglycerol → Lipid  (cytosol)

46. Phosphatidylglycerol synthase (n-C16:0), EC 2.7.8.5
   Glycerol-3-phosphate + CDP-1,2-dihexadecanoylglycerol ⇌ CMP + Phosphatidylglycerophosphate dihexadecanoyl  (cytosol)

47. Lysophospholipase L2 (2-acylglycerophosphotidate, n-C16:0), EC 3.1.1.5
   H2O + 2-hexadecanoyl-sn-glycerol 3-phosphate ⇌ 2 H+ + Glycerol-3-phosphate + Palmitate  (cytosol)

48. Phospholipase A1 (phosphatidate, n-C16:0) (periplasm), EC 3.1.1.32
   1,2-dihexadecanoyl-sn-glycerol 3-phosphate + H2O ⇌ 2-hexadecanoyl-sn-glycerol 3-phosphate + H+ + Palmitate  (cytosol)

49. Phospholipase A2 (phosphatidate, n-C18:0) (periplasm), EC 3.1.1.4
   1,2-dioctadecanoyl-sn-glycerol 3-phosphate + H2O ⇌ 2 H+ + ocdca + 1-octadecanoyl-sn-glycerol 3-phosphate  (cytosol)

50. Aminotransferase
   4MOP + L-Phenylalanine ⇌ L-Leucine + Phenylpyruvate  (cytosol)

51. palmitoyl-UDP-glucosyltransferase (monoglucosyl)
   1,2-Diacyl-sn-glycerol dihexadecanoyl + UDP-glucose ⇌ UDP + Monoglucosyl-1,2 dipalmitoylglycerol  (cytosol)

52. palmitoyl-UDP-glucosyltransferase (diglucosyl)
   Monoglucosyl-1,2 dipalmitoylglycerol + UDP-glucose ⇌ Diglucosyl-1,2 dipalmitoylglycerol + UDP  (cytosol)

53. DNA replication
   dATP + 0.5 dCTP + TTP + 0.5 dGTP + 4 ATP + H2O → DNA replication + 4 ADP + 4 Phosphate + PPi  (cytosol)

54. 3-hydroxyisovaleryl-CoA hydratase
   3-Hydroxyisovaleryl-CoA ⇌ H2O + Tiglyl-CoA  (cytosol)

55. 2-methyl-branched-chain-acyl-CoA:NAD+ 2-oxidoreductase, EC 1.3.1.52
   2-Methylbutyryl-CoA + NAD ⇌ Tiglyl-CoA + NADH + H+  (cytosol)

56. Lumped Isoleucine Synthesis, EC 1.1.1.86, 4.2.1.9
   NADPH + H+ + 2-Aceto-2-hydroxybutanoate ⇌ H2O + NADP + 3MOP  (cytosol)

57. Fatty acid oxidation (n-C16:0)
   7 NADH + PPi + AMP + 8 Acetyl-CoA + 8 H+ + 7 FADH2 → 7 H2O + ATP + 7 NAD + 8 CoA + 7 FAD + Palmitate  (cytosol)

58. rxn40643_c, EC 1.14.14.47
   3 Reduced-flavodoxins + 4 O2 + 2 L-Arginine + 4 H+ ⇌ 2 NO + 3 Oxidized-flavodoxins + 4 H2O + 2 Citrulline  (cytosol)

59. Sodium Pump, EC 3.6.3.9, 7.2.2.l
   H2O [extracellular] + ATP [cytosol] + 2 K+ [extracellular] + 3 Na+ [extracellular] ⇌ 2 K+ [cytosol] + ADP [cytosol] + Phosphate [cytosol] + H+ [cytosol] + 3 Na+ [cytosol]

60. Cofactor Pool
   0.005 PAN + 0.005 Mn2+ + 0.005 Fe2+ + 0.005 BIOT + 0.005 Pyridoxol + 0.005 Folate + 0.005 Nicotinamide + 0.005 ABEE + 0.005 Riboflavin + 0.005 Thiamin + 0.005 Co2+ + 0.005 Mg + 0.005 Na+ + 0.005 Ca2+ + 0.005 K+ + 0.005 Cl- + 0.005 Acetyl-CoA + 0.0005 CoA + 0.0005 FAD + 0.005 NAD + 0.005 NADH + 0.005 NADP + 0.005 NADPH + 0.005 ATP + 0.005 ADP + 0.5 Phosphate + 0.005 PPi + 0.005 GTP + 0.005 GDP → Cofactor Pool  (cytosol)

61. diacylglycerol kinase (n-C16:0), EC 2.7.1.107
   ATP + 1,2-Diacyl-sn-glycerol dihexadecanoyl ⇌ ADP + 1,2-dihexadecanoyl-sn-glycerol 3-phosphate  (cytosol)

62. CDP-Diacylglycerol pyrophostatase (n-C16:0), EC 3.6.1.26
   CDP-1,2-dihexadecanoylglycerol + H2O ⇌ CMP + H+ + 1,2-dihexadecanoyl-sn-glycerol 3-phosphate  (cytosol)

63. Protoporphyrinogen oxidase, EC 1.3.3.4
   3 O2 + 6 H+ + ProtoporphyrinogenIX ⇌ Protoporphyrin + 6 H2O  (cytosol)

64. protoporphyrinogen oxidase anaerobic
   ProtoporphyrinogenIX ⇌ 6 H+ + Protoporphyrin  (cytosol)

65. myristoyl-UDP-glucosyltransferase (monoglucosyl)
   UDP-glucose + 1,2-Diacyl-sn-glycerol ditetradecanoyl ⇌ UDP + Monoglucosyl-1,2 dimyristoylglycerol  (cytosol)

66. myristoyl-UDP-glucosyltransferase (diglucosyl)
   UDP-glucose + Monoglucosyl-1,2 dimyristoylglycerol ⇌ UDP + Diglucosyl-1,2 dimyristoylglycerol  (cytosol)

67. Hydrogen selenide:NADP+ oxidoreductase, EC 1.8.1.2
   3 H2O + 3 NADPH + Selenide ⇌ 3 NADP + 10 H+ + Selenite  (cytosol)

68. Fatty acid oxidation (tetradecanoate)
   6 NADH + PPi + AMP + 7 Acetyl-CoA + 7 H+ + 6 FADH2 → 6 H2O + ATP + 6 NAD + 7 CoA + 6 FAD + Myristic acid  (cytosol)

69. Fatty acid oxidation (octadecanoate)
   8 NADH + PPi + AMP + 9 Acetyl-CoA + 9 H+ + 8 FADH2 → 8 H2O + ATP + 8 NAD + 9 CoA + 8 FAD + ocdca  (cytosol)

70. rxn44864_c
   L-Tyrosine ⇌ Phenol + Dehydroalanine  (cytosol)

71. (R)-2-hydroxybutane-1,2,4-tricarboxylate hydro-lyase [(1R,2S)-1-hydroxybutane-1,2,4-tricarboxylate-forming], EC 4.2.1.114
   Homocitrate ⇌ Homoisocitrate  (cytosol)

72. RNA transcription
   0.5 CTP + 0.5 UTP + 2 ATP + 0.5 GTP + H2O → RNA transcription + 2 ADP + 2 Phosphate + PPi  (cytosol)

73. E 4 Hydroxy 3 Methylbut 2 En 1 Yl Diphosphate Oxidized Ferredoxin Oxidoreductase Hydrating
   10 H+ + 5 2-C-methyl-D-erythritol2-4-cyclodiphosphate + 2 Reducedferredoxin ⇌ 5 H2O + 5 1-Hydroxy-2-methyl-2-butenyl 4-diphosphate + 2 Oxidizedferredoxin  (cytosol)

74. L Glutamate Ferredoxin Oxidoreductase Transaminating
   10 2-Oxoglutarate + 10 L-Glutamine + 20 H+ + 7 Reducedferredoxin ⇌ 20 L-Glutamate + 7 Oxidizedferredoxin  (cytosol)

75. cardiolipin synthase (periplasmic, n-C18:0)
   2 Phosphatidylglycerol dioctadecanoyl ⇌ cardiolipin tetraoctadecanoyl + Glycerol  (cytosol)

76. cardiolipin hydrolase (periplasm, n-C18:0)
   cardiolipin tetraoctadecanoyl + H2O ⇌ 1,2-dioctadecanoyl-sn-glycerol 3-phosphate + Phosphatidylglycerol dioctadecanoyl  (cytosol)